blankName (saracardoso/Metabolic_Models): genome-scale metabolic model of Homo sapiens
File SMC01_SMC01-T_Naive CD4 Tcells.xml.gz in the GitHub repository saracardoso/Metabolic_Models.

The model has 11894 reactions, 7131 metabolites and 3052 genes. Metabolites by compartment: cytosol 2708, extracellular 1599, mitochondria 817, endoplasmic reticulum 783, peroxisome 422, lysosome 395, Golgi apparatus 286, nucleus 120, inner mitochondria 1.

Subsystems (reactions, genes):
- Transport reactions: 4034, 586
- Exchange/demand reactions: 1497, 0
- Drug metabolism: 572, 55
- Fatty acid oxidation: 455, 65
- Peptide metabolism: 242, 0
- Bile acid biosynthesis: 230, 97
- Formation and hydrolysis of cholesterol esters: 173, 4
- Leukotriene metabolism: 169, 205
- Carnitine shuttle (endoplasmic reticular): 131, 7
- Xenobiotics metabolism: 122, 98
- Sphingolipid metabolism: 120, 134
- Nucleotide metabolism: 118, 159
- Arachidonic acid metabolism: 118, 107
- Carnitine shuttle (mitochondrial): 112, 8
- Phenylalanine, tyrosine and tryptophan biosynthesis: 106, 109
- Purine metabolism: 104, 138
- Glycerophospholipid metabolism: 94, 109
- Inositol phosphate metabolism: 87, 108
- N-glycan metabolism: 84, 69
- Keratan sulfate degradation: 76, 13
- Omega-3 fatty acid metabolism: 75, 53
- Glycerolipid metabolism: 74, 66
- Pyrimidine metabolism: 73, 75
- Steroid metabolism: 73, 92
- Fatty acid activation (cytosolic): 67, 17
- Arginine and proline metabolism: 65, 53
- Glycine, serine and threonine metabolism: 63, 50
- Retinol metabolism: 63, 99
- Fatty acid biosynthesis: 62, 22
- Acyl-CoA hydrolysis: 62, 8
- Estrogen metabolism: 62, 71
- Folate metabolism: 62, 18
- Prostaglandin biosynthesis: 61, 39
- Beta oxidation of even-chain fatty acids (mitochondrial): 59, 13
- Keratan sulfate biosynthesis: 59, 22
- Cholesterol metabolism: 57, 31
- Carnitine shuttle (cytosolic): 56, 3
- Fatty acid activation (endoplasmic reticular): 55, 11
- Tyrosine metabolism: 53, 40
- Miscellaneous: 53, 68
- Valine, leucine, and isoleucine metabolism: 52, 48
- Beta oxidation of even-chain fatty acids (peroxisomal): 50, 9
- Blood group biosynthesis: 49, 16
- Tricarboxylic acid cycle and glyoxylate/dicarboxylate metabolism: 47, 53
- Chondroitin / heparan sulfate biosynthesis: 45, 44
- Vitamin E metabolism: 45, 55
- Chondroitin sulfate degradation: 44, 17
- Glycolysis / Gluconeogenesis: 40, 81
- Cysteine and methionine metabolism: 40, 39
- Glycosphingolipid biosynthesis-lacto and neolacto series: 40, 25
- Omega-6 fatty acid metabolism: 39, 38
- Starch and sucrose metabolism: 38, 31
- Beta oxidation of unsaturated fatty acids (n-9) (peroxisomal): 38, 9
- Beta oxidation of odd-chain fatty acids (mitochondrial): 38, 12
- Alanine, aspartate and glutamate metabolism: 37, 37
- Lysine metabolism: 37, 46
- Protein degradation: 35, 21
- Pyruvate metabolism: 33, 47
- Bile acid recycling: 33, 16
- Amino sugar and nucleotide sugar metabolism: 32, 31
- Fatty acid biosynthesis (unsaturated): 32, 15
- Glycosphingolipid biosynthesis-ganglio series: 32, 24
- Nicotinate and nicotinamide metabolism: 32, 48
- Fatty acid biosynthesis (even-chain): 30, 6
- Eicosanoid metabolism: 30, 32
- Heparan sulfate degradation: 30, 13
- Pentose phosphate pathway: 29, 29
- Fatty acid biosynthesis (odd-chain): 29, 1
- Linoleate metabolism: 29, 61
- Androgen metabolism: 29, 23
- Glycosylphosphatidylinositol (GPI)-anchor biosynthesis: 29, 25
- Vitamin D metabolism: 28, 10
- Cholesterol biosynthesis 1 (Bloch pathway): 27, 21
- Biopterin metabolism: 27, 12
- Pool reactions: 25, 19
- Protein assembly: 24, 13
- Beta oxidation of poly-unsaturated fatty acids (mitochondrial): 22, 11
- Galactose metabolism: 21, 29
- Propanoate metabolism: 21, 45
- Acylglycerides metabolism: 21, 39
- Beta oxidation of phytanic acid (peroxisomal): 21, 24
- Beta oxidation of unsaturated fatty acids (n-9) (mitochondrial): 21, 14
- Glycosphingolipid metabolism: 21, 78
- Isolated: 21, 474
- Aminoacyl-tRNA biosynthesis: 20, 20
- Fatty acid elongation (even-chain): 20, 15
- O-glycan metabolism: 19, 33
- Beta oxidation of di-unsaturated fatty acids (n-6) (peroxisomal): 19, 11
- Beta oxidation of di-unsaturated fatty acids (n-6) (mitochondrial): 19, 16
- Pantothenate and CoA biosynthesis: 19, 15
- Porphyrin metabolism: 18, 18
- Fructose and mannose metabolism: 17, 27
- Glutathione metabolism: 17, 33
- Beta oxidation of unsaturated fatty acids (n-7) (mitochondrial): 17, 14
- Cholesterol biosynthesis 3 (Kandustch-Russell pathway): 16, 9
- Pentose and glucuronate interconversions: 15, 13
- Histidine metabolism: 15, 45
- Tryptophan metabolism: 14, 19
- Biotin metabolism: 14, 4
- Beta-alanine metabolism: 13, 19
- Beta oxidation of branched-chain fatty acids (mitochondrial): 13, 10
- Serotonin and melatonin biosynthesis: 13, 29
- Metabolism of other amino acids: 12, 9
- Fatty acid elongation (odd-chain): 12, 15
- Fatty acid desaturation (even-chain): 12, 6
- Dietary fiber binding: 12, 0
- Glucocorticoid biosynthesis: 11, 8
- Ascorbate and aldarate metabolism: 11, 8
- Vitamin B6 metabolism: 11, 8
- Oxidative phosphorylation: 10, 100
- ROS detoxification: 10, 4
- Terpenoid backbone biosynthesis: 10, 8
- Glycosphingolipid biosynthesis-globo series: 10, 13
- Ubiquinone synthesis: 10, 3
- Artificial reactions: 9, 0
- Protein modification: 8, 205
- Sulfur metabolism: 8, 7
- C5-branched dibasic acid metabolism: 8, 3
- Carnitine shuttle (peroxisomal): 8, 7
- Beta oxidation of unsaturated fatty acids (n-7) (peroxisomal): 8, 9
- Ether lipid metabolism: 8, 40
- Phosphatidylinositol phosphate metabolism: 8, 9
- Butanoate metabolism: 7, 18
- Riboflavin metabolism: 6, 13
- Thiamine metabolism: 6, 3
- Vitamin A metabolism: 6, 7
- Phenylalanine metabolism: 6, 3
- Cholesterol biosynthesis 2: 4, 3
- Heme synthesis: 4, 2
- Vitamin B12 metabolism: 3, 2
- Heme degradation: 3, 3
- CoA synthesis: 3, 1
- Fatty acid desaturation (odd-chain): 2, 2
- Urea cycle: 2, 1
- Hippurate metabolism: 2, 0
- Lipoic acid metabolism: 1, 1
- Beta oxidation of odd-chain fatty acids (peroxisomal): 1, 0
- Vitamin C metabolism: 1, 0
- Vitamin B2 metabolism: 1, 1
- CoA catabolism: 1, 0

Biomass reaction Protein pool for biomass reaction: 0.0721 glycyl-tRNA(gly) + 0.0801 L-alanyl-tRNA(ala) + 0.0512 L-arginyl-tRNA(arg) + 0.0375 L-asparaginyl-tRNA(asn) + 0.0556 L-aspartyl-tRNA(asp) + 0.0183 L-cysteinyl-tRNA(cys) + 0.0428 L-glutaminyl-tRNA(gln) + 0.0783 L-glutamyl-tRNA(glu) + 0.0228 L-histidyl-tRNA(his) + 0.0442 L-isoleucyl-tRNA(ile) + 0.0911 L-leucyl-tRNA(leu) + 0.0719 L-lysyl-tRNA(lys) + 0.0222 L-methionyl-tRNA(met) + 0.0368 L-phenylalanyl-tRNA(phe) + 0.051 L-prolyl-tRNA(pro) + 0.0661 L-seryl-tRNA(ser) + 0.0535 L-threonyl-tRNA(thr) + 0.0098 L-tryptophanyl-tRNA(trp) + 0.0281 L-tyrosyl-tRNA(tyr) + 0.0667 L-valyl-tRNA(val) => 0.0801 tRNA(ala) + 0.0512 tRNA(arg) + 0.0375 tRNA(asn) + 0.0556 tRNA(asp) + 0.0183 tRNA(cys) + 0.0428 tRNA(gln) + 0.0783 tRNA(glu) + 0.0721 tRNA(gly) + 0.0228 tRNA(his) + 0.0442 tRNA(ile) + 0.0911 tRNA(leu) + 0.0719 tRNA(lys) + 0.0222 tRNA(met) + 0.0368 tRNA(phe) + 0.051 tRNA(pro) + 0.0661 tRNA(ser) + 0.0535 tRNA(thr) + 0.0098 tRNA(trp) + 0.0281 tRNA(tyr) + 0.0667 tRNA(val) + protein pool biomass

Biomass reaction Lipid pool for biomass reaction: 0.1155 cholesterol + 0.0115 cholesterol-ester pool + 0.0205 CL pool + 0.5029 PC-LD pool + 0.1905 PE-LD pool + 0.0692 PI pool + 0.019 PS-LD pool + 0.0613 SM pool + 0.0096 PG-CL pool => lipid pool biomass